Nitrogen cycle - Cellulophaga algicola
KEGG pathway cao01310
Organism: Cellulophaga algicola (Prokaryotes > Bacteria > Bacteroidota > Cellulophaga)
Genes are placed on KEGG's reference pathway by orthology. The organism may not use every step.
Class: Pathway map

Dissimilatory nitrate reduction, nitrate => ammonia (module M00530, complete in this genome):
(1) Nitrate => Nitrite. Nitrite + Acceptor + H2O <=> Nitrate + Reduced acceptor (R00798, EC 1.7.99.-). Catalysed by nitrate reductase (cytochrome): Celal_3545; nitrate reductase (cytochrome), electron transfer subunit: Celal_3544. Alternatively: 2 Ferrocytochrome + Nitrate <=> 2 Ferricytochrome + Nitrite + H2O (R03071, EC 1.9.6.1). Catalysed by nitrate reductase (cytochrome): Celal_3545.
(2) Nitrite => Ammonia. Ammonia + 3 NAD+ + 2 H2O <=> Nitrite + 3 NADH + 3 H+ (R00787, EC 1.7.1.15). Catalysed by nitrite reductase (NADH) large subunit: Celal_1364; nitrite reductase (NADH) small subunit: Celal_1365.

Denitrification, nitrate => nitrogen (module M00529, partly present):
(1) Nitrate => Nitrite. Reaction R00798 (Celal_3545, Celal_3544), as in step 1 of module M00530.
Alternative to step 1: Nitrate => Nitrite. Reaction R03071 (Celal_3545), as in step 1 of module M00530.
(2) Nitrite => Nitric oxide. Reaction R00783 or R00785. No gene is listed for this step.
(3) Nitric oxide => Nitrous oxide. 2 Nitric oxide + 2 Ferrocytochrome c + 2 H+ <=> Nitrous oxide + 2 Ferricytochrome c + H2O (R00294, EC 1.7.2.5). Catalysed by nitric oxide reductase subunit B: Celal_3930.
(4) Nitrous oxide => Nitrogen. Nitrogen + 2 Ferricytochrome c + H2O <=> Nitrous oxide + 2 Ferrocytochrome c + 2 H+ (R02804, EC 1.7.2.4). Catalysed by nitrous-oxide reductase: Celal_3154.

Further reactions:
Nitrate => Nitrite. Nitrite + H2O + 2 Oxidized ferredoxin <=> Nitrate + 2 Reduced ferredoxin (R00791, EC 1.7.7.2). Catalysed by ferredoxin-nitrate reductase: Celal_1354.

Modules complete in this genome:
Dissimilatory nitrate reduction, nitrate => ammonia (M00530)
